One subsystem of blankName (saracardoso/Metabolic_Models), a genome-scale metabolic model of Homo sapiens: 4034 reactions and 586 genes (part 9 of 20).

reaction | equation | compartment | EC | gene rule | PMID
MAR01717 | chenodeoxycholoyl-CoA [cytosol] <-> chenodeoxycholoyl-CoA [peroxisome] | several | - | - | 10884298, 6469982
MAR01725 | chenodeoxycholoyl-CoA [cytosol] -> chenodeoxycholoyl-CoA [endoplasmic reticulum] | several | - | - | 10884298, 6469982 Closed in the default model.
MAR01744 | 5beta-cholestan-3alpha,7alpha,12alpha,24(S)-tetrol [cytosol] -> 5beta-cholestan-3alpha,7alpha,12alpha,24(S)-tetrol [mitochondria] | several | - | - | 12543708 Closed in the default model.
MAR01745 | 5beta-cholestan-3alpha,7alpha,24(S)-triol [cytosol] -> 5beta-cholestan-3alpha,7alpha,24(S)-triol [mitochondria] | several | - | - | 12543708 Closed in the default model.
MAR01752 | tetraHCA [mitochondria] -> tetraHCA [cytosol] | several | - | - | 12543708 Closed in the default model.
MAR01753 | 3,7,24THCA [mitochondria] -> 3,7,24THCA [cytosol] | several | - | - | 12543708 Closed in the default model.
MAR01758 | 25(R)TetraHCA-CoA [cytosol] -> 25(R)TetraHCA-CoA [peroxisome] | several | - | - | 12543708 Closed in the default model.
MAR01759 | 3,7,24THCA-CoA [cytosol] -> 3,7,24THCA-CoA [peroxisome] | several | - | - | 12543708 Closed in the default model.
MAR01764 | 27-hydroxycholesterol [cytosol] -> 27-hydroxycholesterol [mitochondria] | several | - | - | - Closed in the default model.
MAR01772 | 5beta-cholestane-3alpha,7alpha,12alpha,26-tetrol [cytosol] -> 5beta-cholestane-3alpha,7alpha,12alpha,26-tetrol [mitochondria] | several | - | - | 12543708 Closed in the default model.
MAR01774 | 5beta-cholestane-3alpha,7alpha,26-triol [cytosol] -> 5beta-cholestane-3alpha,7alpha,26-triol [mitochondria] | several | - | - | 12543708 Closed in the default model.
MAR01854 | chenodiol [cytosol] -> chenodiol [endoplasmic reticulum] | several | - | - | 15975683 Closed in the default model.
MAR01857 | 2 ATP [peroxisome] + 2 H2O [peroxisome] + taurocholate [peroxisome] -> 2 ADP [peroxisome] + 2 H+ [peroxisome] + 2 Pi [peroxisome] + taurocholate [extracellular] | several | - | - | 12663868, 14716480, 15209530, 15297262, 1599411, 17416343, 9068608 Closed in the default model.
MAR01855 | Na+ [extracellular] + taurocholate [extracellular] -> Na+ [cytosol] + taurocholate [cytosol] | several | - | SLC10A1 | 6469982 Closed in the default model.
Bile Acid Transport by ABCa8 | ATP [cytosol] + H2O [cytosol] + taurocholate [extracellular] -> ADP [cytosol] + H+ [cytosol] + Pi [cytosol] + taurocholate [cytosol] | several | - | ABCA8 | - Closed in the default model.
MAR01861 | 2 ATP [peroxisome] + 2 H2O [peroxisome] + taurochenodeoxycholate [peroxisome] -> 2 ADP [peroxisome] + 2 H+ [peroxisome] + 2 Pi [peroxisome] + taurochenodeoxycholate [extracellular] | several | - | - | 15297262, 17416343 Closed in the default model.
Bile Acid Intracellular Transport | taurochenodeoxycholate [extracellular] -> taurochenodeoxycholate [cytosol] | several | 4.2.1.17 | - | - Closed in the default model.
Bile Acid Intracellular Transport | taurochenodeoxycholate [peroxisome] <-> taurochenodeoxycholate [cytosol] | several | - | - | -
MAR04271 | NADH [mitochondria] + NADP+ [mitochondria] + H+ [inner mitochondria] -> H+ [mitochondria] + NAD+ [mitochondria] + NADPH [mitochondria] | several | 1.6.1.1, 1.6.1.2 | NNT | 10216162, 12223207
MAR00004 | 1-acylglycerol-chylomicron pool [extracellular] -> 1-acylglycerol-chylomicron pool [cytosol] | several | - | - | - Closed in the default model.
MAR00015 | NEFA blood pool in -> 0.0048 (10Z)-heptadecenoic acid + 0.0016 (11Z,14Z)-eicosadienoic acid + 0.0016 (11Z,14Z,17Z)-eicosatrienoic acid + 0.0001 (13Z)-eicosenoic acid + 0.0001 (13Z)-octadecenoic acid + 0.0001 (13Z,16Z)-docosadienoic acid + 0.0001 (4Z,7Z,10Z,13Z,16Z)-DPA + 0.0001 (6Z,9Z)-octadecadienoic acid + 0.0001 (6Z,9Z,12Z,15Z,18Z)-TPA + 0.0001 (6Z,9Z,12Z,15Z,18Z,21Z)-THA + 0.0001 (7Z)-octadecenoic acid + 0.0001 (7Z)-tetradecenoic acid + 0.0001 (9E)-tetradecenoic acid + 0.0001 (9Z,12Z,15Z,18Z)-TTA + 0.0001 (9Z,12Z,15Z,18Z,21Z)-TPA + 0.0001 10,13,16,19-docosatetraenoic acid + 0.0001 10,13,16-docosatriynoic acid + 0.0001 12,15,18,21-tetracosatetraenoic acid + 0.0001 13,16,19-docosatrienoic acid + 0.0001 7-palmitoleic acid + 0.0001 8,11-eicosadienoic acid + 0.0001 9-eicosenoic acid + 0.0001 9-heptadecylenic acid + 0.0017 adrenic acid + 0.0137 arachidonate + 0.0007 behenic acid + 0.0005 cerotic acid + 0.0001 cis-cetoleic acid + 0.0002 cis-erucic acid + 0.0001 cis-gondoic acid + 0.0001 cis-vaccenic acid + 0.0046 DHA + 0.0025 dihomo-gamma-linolenate + 0.0019 DPA + 0.0011 eicosanoate + 0.0001 elaidate + 0.002 EPA + 0.0048 gamma-linolenate + 0.0001 henicosanoic acid + 0.0034 lauric acid + 0.0012 lignocerate + 0.071 linoleate + 0.0005 linolenate + 0.0056 margaric acid + 0.0005 mead acid + 0.0283 myristic acid + 0.0003 nervonic acid + 0.0001 nonadecylic acid + 0.3746 oleate + 0.0001 omega-3-arachidonic acid + 0.2949 palmitate + 0.0686 palmitolate + 0.003 pentadecylic acid + 0.0001 physeteric acid + 0.1031 stearate + 0.0001 stearidonic acid + 0.0002 tricosanoic acid + 0.0001 tridecylic acid + 0.0001 ximenic acid | extracellular | - | - | - Closed in the default model.
MAR00240 | (10Z)-heptadecenoic acid [extracellular] -> (10Z)-heptadecenoic acid [cytosol] | several | - | SLC27A6 or FABP3 or SLC27A1 or CD36 or SLC27A3 or FABP2 or FABP1 or FABP7 or FABP5 or SLC27A4 or FABP6 or FABP4 or FABP12 or FABP9 | - Closed in the default model.
MAR00243 | (10Z)-heptadecenoic acid [cytosol] + ATP [cytosol] + H2O [cytosol] -> (10Z)-heptadecenoic acid [extracellular] + ADP [cytosol] + H+ [cytosol] + Pi [cytosol] | several | - | ABCA1 | -
MAR00428 | (11Z,14Z)-eicosadienoic acid [extracellular] -> (11Z,14Z)-eicosadienoic acid [cytosol] | several | - | SLC27A6 or FABP3 or SLC27A1 or CD36 or SLC27A3 or FABP2 or FABP1 or FABP7 or FABP5 or SLC27A4 or FABP6 or FABP4 or FABP12 or FABP9 | - Closed in the default model.
MAR00431 | (11Z,14Z)-eicosadienoic acid [cytosol] + ATP [cytosol] + H2O [cytosol] -> (11Z,14Z)-eicosadienoic acid [extracellular] + ADP [cytosol] + H+ [cytosol] + Pi [cytosol] | several | - | ABCA1 | - Closed in the default model.
MAR00380 | (11Z,14Z,17Z)-eicosatrienoic acid [extracellular] -> (11Z,14Z,17Z)-eicosatrienoic acid [cytosol] | several | - | SLC27A6 or FABP3 or SLC27A1 or CD36 or SLC27A3 or FABP2 or FABP1 or FABP7 or FABP5 or SLC27A4 or FABP6 or FABP4 or FABP12 or FABP9 | -
MAR00383 | (11Z,14Z,17Z)-eicosatrienoic acid [cytosol] + ATP [cytosol] + H2O [cytosol] -> (11Z,14Z,17Z)-eicosatrienoic acid [extracellular] + ADP [cytosol] + H+ [cytosol] + Pi [cytosol] | several | - | ABCA1 | - Closed in the default model.
MAR00288 | (13Z)-eicosenoic acid [extracellular] -> (13Z)-eicosenoic acid [cytosol] | several | - | SLC27A6 or FABP3 or SLC27A1 or CD36 or SLC27A3 or FABP2 or FABP1 or FABP7 or FABP5 or SLC27A4 or FABP6 or FABP4 or FABP12 or FABP9 | -
MAR00291 | (13Z)-eicosenoic acid [cytosol] + ATP [cytosol] + H2O [cytosol] -> (13Z)-eicosenoic acid [extracellular] + ADP [cytosol] + H+ [cytosol] + Pi [cytosol] | several | - | ABCA1 | - Closed in the default model.
MAR00254 | (13Z)-octadecenoic acid [extracellular] -> (13Z)-octadecenoic acid [cytosol] | several | - | SLC27A6 or FABP3 or SLC27A1 or CD36 or SLC27A3 or FABP2 or FABP1 or FABP7 or FABP5 or SLC27A4 or FABP6 or FABP4 or FABP12 or FABP9 | - Closed in the default model.
MAR00257 | (13Z)-octadecenoic acid [cytosol] + ATP [cytosol] + H2O [cytosol] -> (13Z)-octadecenoic acid [extracellular] + ADP [cytosol] + H+ [cytosol] + Pi [cytosol] | several | - | ABCA1 | -
MAR00432 | (13Z,16Z)-docosadienoic acid [extracellular] -> (13Z,16Z)-docosadienoic acid [cytosol] | several | - | SLC27A6 or FABP3 or SLC27A1 or CD36 or SLC27A3 or FABP2 or FABP1 or FABP7 or FABP5 or SLC27A4 or FABP6 or FABP4 or FABP12 or FABP9 | - Closed in the default model.
MAR00435 | (13Z,16Z)-docosadienoic acid [cytosol] + ATP [cytosol] + H2O [cytosol] -> (13Z,16Z)-docosadienoic acid [extracellular] + ADP [cytosol] + H+ [cytosol] + Pi [cytosol] | several | - | ABCA1 | - Closed in the default model.
MAR00424 | (4Z,7Z,10Z,13Z,16Z)-DPA [extracellular] -> (4Z,7Z,10Z,13Z,16Z)-DPA [cytosol] | several | - | SLC27A6 or FABP3 or SLC27A1 or CD36 or SLC27A3 or FABP2 or FABP1 or FABP7 or FABP5 or SLC27A4 or FABP6 or FABP4 or FABP12 or FABP9 | - Closed in the default model.
MAR00427 | (4Z,7Z,10Z,13Z,16Z)-DPA [cytosol] + ATP [cytosol] + H2O [cytosol] -> (4Z,7Z,10Z,13Z,16Z)-DPA [extracellular] + ADP [cytosol] + H+ [cytosol] + Pi [cytosol] | several | - | ABCA1 | - Closed in the default model.
MAR00274 | (6Z,9Z)-octadecadienoic acid [extracellular] -> (6Z,9Z)-octadecadienoic acid [cytosol] | several | - | SLC27A6 or FABP3 or SLC27A1 or CD36 or SLC27A3 or FABP2 or FABP1 or FABP7 or FABP5 or SLC27A4 or FABP6 or FABP4 or FABP12 or FABP9 | - Closed in the default model.
MAR00277 | (6Z,9Z)-octadecadienoic acid [cytosol] + ATP [cytosol] + H2O [cytosol] -> (6Z,9Z)-octadecadienoic acid [extracellular] + ADP [cytosol] + H+ [cytosol] + Pi [cytosol] | several | - | ABCA1 | - Closed in the default model.
MAR00420 | (6Z,9Z,12Z,15Z,18Z)-TPA [extracellular] -> (6Z,9Z,12Z,15Z,18Z)-TPA [cytosol] | several | - | SLC27A6 or FABP3 or SLC27A1 or CD36 or SLC27A3 or FABP2 or FABP1 or FABP7 or FABP5 or SLC27A4 or FABP6 or FABP4 or FABP12 or FABP9 | -
MAR00423 | (6Z,9Z,12Z,15Z,18Z)-TPA [cytosol] + ATP [cytosol] + H2O [cytosol] -> (6Z,9Z,12Z,15Z,18Z)-TPA [extracellular] + ADP [cytosol] + H+ [cytosol] + Pi [cytosol] | several | - | ABCA1 | - Closed in the default model.
MAR00372 | (6Z,9Z,12Z,15Z,18Z,21Z)-THA [extracellular] -> (6Z,9Z,12Z,15Z,18Z,21Z)-THA [cytosol] | several | - | SLC27A6 or FABP3 or SLC27A1 or CD36 or SLC27A3 or FABP2 or FABP1 or FABP7 or FABP5 or SLC27A4 or FABP6 or FABP4 or FABP12 or FABP9 | -
MAR00375 | (6Z,9Z,12Z,15Z,18Z,21Z)-THA [cytosol] + ATP [cytosol] + H2O [cytosol] -> (6Z,9Z,12Z,15Z,18Z,21Z)-THA [extracellular] + ADP [cytosol] + H+ [cytosol] + Pi [cytosol] | several | - | ABCA1 | - Closed in the default model.
MAR00270 | (7Z)-octadecenoic acid [extracellular] -> (7Z)-octadecenoic acid [cytosol] | several | - | SLC27A6 or FABP3 or SLC27A1 or CD36 or SLC27A3 or FABP2 or FABP1 or FABP7 or FABP5 or SLC27A4 or FABP6 or FABP4 or FABP12 or FABP9 | - Closed in the default model.
MAR00273 | (7Z)-octadecenoic acid [cytosol] + ATP [cytosol] + H2O [cytosol] -> (7Z)-octadecenoic acid [extracellular] + ADP [cytosol] + H+ [cytosol] + Pi [cytosol] | several | - | ABCA1 | -
MAR00203 | (7Z)-tetradecenoic acid [extracellular] -> (7Z)-tetradecenoic acid [cytosol] | several | - | SLC27A6 or FABP3 or SLC27A1 or CD36 or SLC27A3 or FABP2 or FABP1 or FABP7 or FABP5 or SLC27A4 or FABP6 or FABP4 or FABP12 or FABP9 | - Closed in the default model.
MAR00207 | (7Z)-tetradecenoic acid [cytosol] + ATP [cytosol] + H2O [cytosol] -> (7Z)-tetradecenoic acid [extracellular] + ADP [cytosol] + H+ [cytosol] + Pi [cytosol] | several | - | ABCA1 | -
MAR00199 | (9E)-tetradecenoic acid [extracellular] -> (9E)-tetradecenoic acid [cytosol] | several | - | SLC27A6 or FABP3 or SLC27A1 or CD36 or SLC27A3 or FABP2 or FABP1 or FABP7 or FABP5 or SLC27A4 or FABP6 or FABP4 or FABP12 or FABP9 | - Closed in the default model.
MAR00202 | (9E)-tetradecenoic acid [cytosol] + ATP [cytosol] + H2O [cytosol] -> (9E)-tetradecenoic acid [extracellular] + ADP [cytosol] + H+ [cytosol] + Pi [cytosol] | several | - | ABCA1 | -
MAR00416 | (9Z,12Z,15Z,18Z)-TTA [extracellular] -> (9Z,12Z,15Z,18Z)-TTA [cytosol] | several | - | SLC27A6 or FABP3 or SLC27A1 or CD36 or SLC27A3 or FABP2 or FABP1 or FABP7 or FABP5 or SLC27A4 or FABP6 or FABP4 or FABP12 or FABP9 | - Closed in the default model.
MAR00419 | (9Z,12Z,15Z,18Z)-TTA [cytosol] + ATP [cytosol] + H2O [cytosol] -> (9Z,12Z,15Z,18Z)-TTA [extracellular] + ADP [cytosol] + H+ [cytosol] + Pi [cytosol] | several | - | ABCA1 | - Closed in the default model.
MAR00368 | (9Z,12Z,15Z,18Z,21Z)-TPA [extracellular] -> (9Z,12Z,15Z,18Z,21Z)-TPA [cytosol] | several | - | SLC27A6 or FABP3 or SLC27A1 or CD36 or SLC27A3 or FABP2 or FABP1 or FABP7 or FABP5 or SLC27A4 or FABP6 or FABP4 or FABP12 or FABP9 | - Closed in the default model.
MAR00371 | (9Z,12Z,15Z,18Z,21Z)-TPA [cytosol] + ATP [cytosol] + H2O [cytosol] -> (9Z,12Z,15Z,18Z,21Z)-TPA [extracellular] + ADP [cytosol] + H+ [cytosol] + Pi [cytosol] | several | - | ABCA1 | - Closed in the default model.
MAR00388 | 10,13,16,19-docosatetraenoic acid [extracellular] -> 10,13,16,19-docosatetraenoic acid [cytosol] | several | - | SLC27A6 or FABP3 or SLC27A1 or CD36 or SLC27A3 or FABP2 or FABP1 or FABP7 or FABP5 or SLC27A4 or FABP6 or FABP4 or FABP12 or FABP9 | -
MAR00391 | 10,13,16,19-docosatetraenoic acid [cytosol] + ATP [cytosol] + H2O [cytosol] -> 10,13,16,19-docosatetraenoic acid [extracellular] + ADP [cytosol] + H+ [cytosol] + Pi [cytosol] | several | - | ABCA1 | - Closed in the default model.
MAR00436 | 10,13,16-docosatriynoic acid [extracellular] -> 10,13,16-docosatriynoic acid [cytosol] | several | - | SLC27A6 or FABP3 or SLC27A1 or CD36 or SLC27A3 or FABP2 or FABP1 or FABP7 or FABP5 or SLC27A4 or FABP6 or FABP4 or FABP12 or FABP9 | - Closed in the default model.
MAR00439 | 10,13,16-docosatriynoic acid [cytosol] + ATP [cytosol] + H2O [cytosol] -> 10,13,16-docosatriynoic acid [extracellular] + ADP [cytosol] + H+ [cytosol] + Pi [cytosol] | several | - | ABCA1 | - Closed in the default model.
MAR00392 | 12,15,18,21-tetracosatetraenoic acid [extracellular] -> 12,15,18,21-tetracosatetraenoic acid [cytosol] | several | - | SLC27A6 or FABP3 or SLC27A1 or CD36 or SLC27A3 or FABP2 or FABP1 or FABP7 or FABP5 or SLC27A4 or FABP6 or FABP4 or FABP12 or FABP9 | - Closed in the default model.
MAR00395 | 12,15,18,21-tetracosatetraenoic acid [cytosol] + ATP [cytosol] + H2O [cytosol] -> 12,15,18,21-tetracosatetraenoic acid [extracellular] + ADP [cytosol] + H+ [cytosol] + Pi [cytosol] | several | - | ABCA1 | -
MAR00384 | 13,16,19-docosatrienoic acid [extracellular] -> 13,16,19-docosatrienoic acid [cytosol] | several | - | SLC27A6 or FABP3 or SLC27A1 or CD36 or SLC27A3 or FABP2 or FABP1 or FABP7 or FABP5 or SLC27A4 or FABP6 or FABP4 or FABP12 or FABP9 | - Closed in the default model.
MAR00387 | 13,16,19-docosatrienoic acid [cytosol] + ATP [cytosol] + H2O [cytosol] -> 13,16,19-docosatrienoic acid [extracellular] + ADP [cytosol] + H+ [cytosol] + Pi [cytosol] | several | - | ABCA1 | -
MAR00232 | 7-palmitoleic acid [extracellular] -> 7-palmitoleic acid [cytosol] | several | - | SLC27A6 or FABP3 or SLC27A1 or CD36 or SLC27A3 or FABP2 or FABP1 or FABP7 or FABP5 or SLC27A4 or FABP6 or FABP4 or FABP12 or FABP9 | - Closed in the default model.
MAR00235 | 7-palmitoleic acid [cytosol] + ATP [cytosol] + H2O [cytosol] -> 7-palmitoleic acid [extracellular] + ADP [cytosol] + H+ [cytosol] + Pi [cytosol] | several | - | ABCA1 | -
MAR00300 | 8,11-eicosadienoic acid [extracellular] -> 8,11-eicosadienoic acid [cytosol] | several | - | SLC27A6 or FABP3 or SLC27A1 or CD36 or SLC27A3 or FABP2 or FABP1 or FABP7 or FABP5 or SLC27A4 or FABP6 or FABP4 or FABP12 or FABP9 | - Closed in the default model.
MAR00303 | 8,11-eicosadienoic acid [cytosol] + ATP [cytosol] + H2O [cytosol] -> 8,11-eicosadienoic acid [extracellular] + ADP [cytosol] + H+ [cytosol] + Pi [cytosol] | several | - | ABCA1 | - Closed in the default model.
MAR00296 | 9-eicosenoic acid [extracellular] -> 9-eicosenoic acid [cytosol] | several | - | SLC27A6 or FABP3 or SLC27A1 or CD36 or SLC27A3 or FABP2 or FABP1 or FABP7 or FABP5 or SLC27A4 or FABP6 or FABP4 or FABP12 or FABP9 | -
MAR00299 | 9-eicosenoic acid [cytosol] + ATP [cytosol] + H2O [cytosol] -> 9-eicosenoic acid [extracellular] + ADP [cytosol] + H+ [cytosol] + Pi [cytosol] | several | - | ABCA1 | - Closed in the default model.
MAR00244 | 9-heptadecylenic acid [extracellular] -> 9-heptadecylenic acid [cytosol] | several | - | SLC27A6 or FABP3 or SLC27A1 or CD36 or SLC27A3 or FABP2 or FABP1 or FABP7 or FABP5 or SLC27A4 or FABP6 or FABP4 or FABP12 or FABP9 | - Closed in the default model.
MAR00247 | 9-heptadecylenic acid [cytosol] + ATP [cytosol] + H2O [cytosol] -> 9-heptadecylenic acid [extracellular] + ADP [cytosol] + H+ [cytosol] + Pi [cytosol] | several | - | ABCA1 | -
MAR00412 | adrenic acid [extracellular] -> adrenic acid [cytosol] | several | - | SLC27A6 or FABP3 or SLC27A1 or CD36 or SLC27A3 or FABP2 or FABP1 or FABP7 or FABP5 or SLC27A4 or FABP6 or FABP4 or FABP12 or FABP9 | -
MAR00415 | adrenic acid [cytosol] + ATP [cytosol] + H2O [cytosol] -> ADP [cytosol] + adrenic acid [extracellular] + H+ [cytosol] + Pi [cytosol] | several | - | ABCA1 | - Closed in the default model.
MAR08944 | adrenic acid [extracellular] + Na+ [extracellular] -> adrenic acid [cytosol] + Na+ [cytosol] | several | 6.2.1.- | SLC27A6 or SLC27A1 or SLC27A3 or SLC27A4 | - Closed in the default model.
MAR00312 | behenic acid [extracellular] -> behenic acid [cytosol] | several | - | SLC27A6 or FABP3 or SLC27A1 or CD36 or SLC27A3 or FABP2 or FABP1 or FABP7 or FABP5 or SLC27A4 or FABP6 or FABP4 or FABP12 or FABP9 | -
MAR00317 | ATP [cytosol] + behenic acid [cytosol] + H2O [cytosol] -> ADP [cytosol] + behenic acid [extracellular] + H+ [cytosol] + Pi [cytosol] | several | - | ABCA1 | - Closed in the default model.
MAR00340 | cerotic acid [extracellular] -> cerotic acid [cytosol] | several | - | SLC27A6 or FABP3 or SLC27A1 or CD36 or SLC27A3 or FABP2 or FABP1 or FABP7 or FABP5 or SLC27A4 or FABP6 or FABP4 or FABP12 or FABP9 | -
MAR00343 | ATP [cytosol] + cerotic acid [cytosol] + H2O [cytosol] -> ADP [cytosol] + cerotic acid [extracellular] + H+ [cytosol] + Pi [cytosol] | several | - | ABCA1 | - Closed in the default model.
MAR00322 | cis-cetoleic acid [extracellular] -> cis-cetoleic acid [cytosol] | several | - | SLC27A6 or FABP3 or SLC27A1 or CD36 or SLC27A3 or FABP2 or FABP1 or FABP7 or FABP5 or SLC27A4 or FABP6 or FABP4 or FABP12 or FABP9 | - Closed in the default model.
MAR00325 | ATP [cytosol] + cis-cetoleic acid [cytosol] + H2O [cytosol] -> ADP [cytosol] + cis-cetoleic acid [extracellular] + H+ [cytosol] + Pi [cytosol] | several | - | ABCA1 | -
MAR00318 | cis-erucic acid [extracellular] -> cis-erucic acid [cytosol] | several | - | SLC27A6 or FABP3 or SLC27A1 or CD36 or SLC27A3 or FABP2 or FABP1 or FABP7 or FABP5 or SLC27A4 or FABP6 or FABP4 or FABP12 or FABP9 | -
MAR00321 | ATP [cytosol] + cis-erucic acid [cytosol] + H2O [cytosol] -> ADP [cytosol] + cis-erucic acid [extracellular] + H+ [cytosol] + Pi [cytosol] | several | - | ABCA1 | - Closed in the default model.
MAR00292 | cis-gondoic acid [extracellular] -> cis-gondoic acid [cytosol] | several | - | SLC27A6 or FABP3 or SLC27A1 or CD36 or SLC27A3 or FABP2 or FABP1 or FABP7 or FABP5 or SLC27A4 or FABP6 or FABP4 or FABP12 or FABP9 | - Closed in the default model.
MAR00295 | ATP [cytosol] + cis-gondoic acid [cytosol] + H2O [cytosol] -> ADP [cytosol] + cis-gondoic acid [extracellular] + H+ [cytosol] + Pi [cytosol] | several | - | ABCA1 | -
Transport of 11-Cis-Eicosenoate, Active | ATP [cytosol] + cis-gondoic acid [extracellular] + H2O [cytosol] -> ADP [cytosol] + cis-gondoic acid [cytosol] + H+ [cytosol] + Pi [cytosol] | several | - | SLC27A5 or SLC27A6 or SLC27A1 or SLC27A2 or SLC27A3 or SLC27A4 | 16868315, 17901542, 16357361, 17495600 Closed in the default model.
MAR00258 | cis-vaccenic acid [extracellular] -> cis-vaccenic acid [cytosol] | several | - | SLC27A6 or FABP3 or SLC27A1 or CD36 or SLC27A3 or FABP2 or FABP1 or FABP7 or FABP5 or SLC27A4 or FABP6 or FABP4 or FABP12 or FABP9 | - Closed in the default model.
MAR00261 | ATP [cytosol] + cis-vaccenic acid [cytosol] + H2O [cytosol] -> ADP [cytosol] + cis-vaccenic acid [extracellular] + H+ [cytosol] + Pi [cytosol] | several | - | ABCA1 | -
MAR00376 | DHA [extracellular] -> DHA [cytosol] | several | - | SLC27A6 or FABP3 or SLC27A1 or CD36 or SLC27A3 or FABP2 or FABP1 or FABP7 or FABP5 or SLC27A4 or FABP6 or FABP4 or FABP12 or FABP9 | - Closed in the default model.
MAR00379 | ATP [cytosol] + DHA [cytosol] + H2O [cytosol] -> ADP [cytosol] + DHA [extracellular] + H+ [cytosol] + Pi [cytosol] | several | - | ABCA1 | -
MAR08945 | DHA [extracellular] + Na+ [extracellular] -> DHA [cytosol] + Na+ [cytosol] | several | 6.2.1.- | SLC27A6 or SLC27A1 or SLC27A3 or SLC27A4 | - Closed in the default model.
MAR00364 | DPA [extracellular] -> DPA [cytosol] | several | - | SLC27A6 or FABP3 or SLC27A1 or CD36 or SLC27A3 or FABP2 or FABP1 or FABP7 or FABP5 or SLC27A4 or FABP6 or FABP4 or FABP12 or FABP9 | -
MAR00367 | ATP [cytosol] + DPA [cytosol] + H2O [cytosol] -> ADP [cytosol] + DPA [extracellular] + H+ [cytosol] + Pi [cytosol] | several | - | ABCA1 | - Closed in the default model.
MAR00282 | eicosanoate [extracellular] -> eicosanoate [cytosol] | several | - | SLC27A6 or FABP3 or SLC27A1 or CD36 or SLC27A3 or FABP2 or FABP1 or FABP7 or FABP5 or SLC27A4 or FABP6 or FABP4 or FABP12 or FABP9 | - Closed in the default model.
MAR00287 | ATP [cytosol] + eicosanoate [cytosol] + H2O [cytosol] -> ADP [cytosol] + eicosanoate [extracellular] + H+ [cytosol] + Pi [cytosol] | several | - | ABCA1 | -
MAR08942 | eicosanoate [extracellular] + Na+ [extracellular] -> eicosanoate [cytosol] + Na+ [cytosol] | several | 6.2.1.- | SLC27A6 or SLC27A1 or SLC27A3 or SLC27A4 | - Closed in the default model.
Uptake of Arachidate | ATP [cytosol] + CoA [cytosol] + eicosanoate [extracellular] -> AMP [cytosol] + eicosanoyl-CoA [cytosol] + PPi [cytosol] | several | - | - | 10518211, 20086080, 12856180, 26635907 Closed in the default model.
Fatty Acid Intracellular Transport | eicosanoyl-CoA [cytosol] <-> eicosanoyl-CoA [peroxisome] | several | - | - | -
MAR00266 | elaidate [extracellular] -> elaidate [cytosol] | several | - | SLC27A6 or FABP3 or SLC27A1 or CD36 or SLC27A3 or FABP2 or FABP1 or FABP7 or FABP5 or SLC27A4 or FABP6 or FABP4 or FABP12 or FABP9 | 12856180, 12883891, 11023036, 1554704, 18021224, 4553030, 793184, 8725559, 8781017, 12739169 Closed in the default model.
MAR00269 | ATP [cytosol] + elaidate [cytosol] + H2O [cytosol] -> ADP [cytosol] + elaidate [extracellular] + H+ [cytosol] + Pi [cytosol] | several | - | ABCA1 | 16858612
MAR00360 | EPA [extracellular] -> EPA [cytosol] | several | - | SLC27A6 or FABP3 or SLC27A1 or CD36 or SLC27A3 or FABP2 or FABP1 or FABP7 or FABP5 or SLC27A4 or FABP6 or FABP4 or FABP12 or FABP9 | -
MAR00363 | ATP [cytosol] + EPA [cytosol] + H2O [cytosol] -> ADP [cytosol] + EPA [extracellular] + H+ [cytosol] + Pi [cytosol] | several | - | ABCA1 | - Closed in the default model.
MAR02575 | EPA [cytosol] <-> EPA [peroxisome] | several | - | - | -
MAR02564 | EPA [cytosol] <-> EPA [nucleus] | several | - | - | -
MAR02585 | EPA + H+ + NADPH + O2 -> (18R)-HEPE + H2O + NADP+ | cytosol | 1.14.99.1 | PTGS2 or PTGS1 | -
Transport (ATP-Dependent) into Extracellular Space | (18R)-HEPE [cytosol] + ATP [cytosol] + H2O [cytosol] -> ADP [cytosol] + H+ [cytosol] + Pi [cytosol] + (18R)-HEPE [extracellular] | several | 3.6.3.44 | ABCC1 or ABCC4 | 18353444, 23945567
MAR02569 | EPA [cytosol] <-> EPA [endoplasmic reticulum] | several | - | - | -
MAR00308 | henicosanoic acid [extracellular] -> henicosanoic acid [cytosol] | several | - | SLC27A6 or FABP3 or SLC27A1 or CD36 or SLC27A3 or FABP2 or FABP1 or FABP7 or FABP5 or SLC27A4 or FABP6 or FABP4 or FABP12 or FABP9 | -
MAR00311 | ATP [cytosol] + H2O [cytosol] + henicosanoic acid [cytosol] -> ADP [cytosol] + H+ [cytosol] + henicosanoic acid [extracellular] + Pi [cytosol] | several | - | ABCA1 | - Closed in the default model.
MAR00187 | lauric acid [extracellular] -> lauric acid [cytosol] | several | - | SLC27A6 or FABP3 or SLC27A1 or CD36 or SLC27A3 or FABP2 or FABP1 or FABP7 or FABP5 or SLC27A4 or FABP6 or FABP4 or FABP12 or FABP9 | 12856180, 12883891, 11023036, 1554704, 18021224, 4553030, 793184, 8725559, 8781017, 12739169 Closed in the default model.
MAR00190 | ATP [cytosol] + H2O [cytosol] + lauric acid [cytosol] -> ADP [cytosol] + H+ [cytosol] + lauric acid [extracellular] + Pi [cytosol] | several | - | CA12 or CA2 or CA9 or CA14 or CA6 or CA1 or NAE1 or CA3 or ABCA1 or AP1G1 or CA4 or CA7 or CA5B or CA5A or CA8 or CA13 | 16858612
MAR00330 | lignocerate [extracellular] -> lignocerate [cytosol] | several | - | SLC27A6 or FABP3 or SLC27A1 or CD36 or SLC27A3 or FABP2 or FABP1 or FABP7 or FABP5 or SLC27A4 or FABP6 or FABP4 or FABP12 or FABP9 | 12856180, 12883891, 11023036, 1554704, 18021224, 4553030, 793184, 8725559, 8781017, 12739169 Closed in the default model.
MAR00335 | ATP [cytosol] + H2O [cytosol] + lignocerate [cytosol] -> ADP [cytosol] + H+ [cytosol] + lignocerate [extracellular] + Pi [cytosol] | several | - | ABCA1 | 16858612 Closed in the default model.
MAR08946 | lignocerate [extracellular] + Na+ [extracellular] -> lignocerate [cytosol] + Na+ [cytosol] | several | 6.2.1.- | SLC27A6 or SLC27A1 or SLC27A3 or SLC27A4 | - Closed in the default model.
Lignocerate Transport by FATP | ATP [cytosol] + CoA [cytosol] + lignocerate [extracellular] -> AMP [cytosol] + PPi [cytosol] + tetracosanoyl-CoA [cytosol] | several | - | SLC27A1 or SLC27A2 | -
MAR03019 | tetracosanoyl-CoA [cytosol] -> tetracosanoyl-CoA [peroxisome] | several | - | ABCD1 | - Closed in the default model.
Transport of Lignocericyl Coenzyme A from Cytosol to Peroxisome. | ATP [cytosol] + H2O [cytosol] + tetracosanoyl-CoA [cytosol] -> ADP [cytosol] + H+ [cytosol] + Pi [cytosol] + tetracosanoyl-CoA [peroxisome] | several | - | ABCD1 and ABCD2 | 17039367, 11248239, 18854420
MAR00396 | linoleate [extracellular] -> linoleate [cytosol] | several | - | SLC27A6 or FABP3 or SLC27A1 or CD36 or SLC27A3 or FABP2 or FABP1 or FABP7 or FABP5 or SLC27A4 or FABP6 or FABP4 or FABP12 or FABP9 | 12883891, 12856180, 11023036, 1554704, 18021224, 4553030, 793184, 8725559, 8781017, 12739169 Closed in the default model.
MAR00399 | ATP [cytosol] + H2O [cytosol] + linoleate [cytosol] -> ADP [cytosol] + H+ [cytosol] + linoleate [extracellular] + Pi [cytosol] | several | - | ABCA1 | 16858612 Closed in the default model.
Uptake of Linoleic Acid | ATP [cytosol] + CoA [cytosol] + linoleate [extracellular] -> AMP [cytosol] + linoleoyl-CoA [cytosol] + PPi [cytosol] | several | - | SLC27A4 | 10518211, 20086080, 12856180, 26635907
MAR03013 | ATP [cytosol] + H2O [cytosol] + linoleoyl-CoA [cytosol] -> ADP [cytosol] + H+ [cytosol] + linoleoyl-CoA [peroxisome] + Pi [cytosol] | several | - | IDH3G or PDZD4 or ABCD1 or SLC6A8 or PNCK or DUSP9 or SSR4 or SRPK3 or BCAP31 or PLXNB3 or L1CAM | 18619829
Transport Reaction | linoleoyl-CoA [cytosol] -> linoleoyl-CoA [endoplasmic reticulum] | several | 2.3.1.15 | - | 17466261 Closed in the default model.
MAR00236 | margaric acid [extracellular] -> margaric acid [cytosol] | several | - | SLC27A6 or FABP3 or SLC27A1 or CD36 or SLC27A3 or FABP2 or FABP1 or FABP7 or FABP5 or SLC27A4 or FABP6 or FABP4 or FABP12 or FABP9 | -
MAR00239 | ATP [cytosol] + H2O [cytosol] + margaric acid [cytosol] -> ADP [cytosol] + H+ [cytosol] + margaric acid [extracellular] + Pi [cytosol] | several | - | ABCA1 | - Closed in the default model.
MAR00304 | mead acid [extracellular] -> mead acid [cytosol] | several | - | SLC27A6 or FABP3 or SLC27A1 or CD36 or SLC27A3 or FABP2 or FABP1 or FABP7 or FABP5 or SLC27A4 or FABP6 or FABP4 or FABP12 or FABP9 | -
MAR00307 | ATP [cytosol] + H2O [cytosol] + mead acid [cytosol] -> ADP [cytosol] + H+ [cytosol] + mead acid [extracellular] + Pi [cytosol] | several | - | ABCA1 | - Closed in the default model.
MAR00195 | myristic acid [extracellular] -> myristic acid [cytosol] | several | - | SLC27A6 or FABP3 or SLC27A1 or CD36 or SLC27A3 or FABP2 or FABP1 or FABP7 or FABP5 or SLC27A4 or FABP6 or FABP4 or FABP12 or FABP9 | 12856180, 12883891, 11023036, 1554704, 18021224, 4553030, 793184, 8725559, 8781017, 12739169 Closed in the default model.
MAR00198 | ATP [cytosol] + H2O [cytosol] + myristic acid [cytosol] -> ADP [cytosol] + H+ [cytosol] + myristic acid [extracellular] + Pi [cytosol] | several | - | ABCA1 | 16858612
Uptake of Hexadecanoate | ATP [cytosol] + CoA [cytosol] + myristic acid [extracellular] -> AMP [cytosol] + myristoyl-CoA [cytosol] + PPi [cytosol] | several | - | - | 10518211, 20086080, 12856180, 26635907 Closed in the default model.
MAR00017 | SMCFA-blood-pool -> 0.125 butyrate + 0.125 decanoic acid + 0.125 heptylic acid + 0.125 hexanoic acid + 0.125 nonanoic acid + 0.125 octanoic acid + 0.125 undecylic acid + 0.125 valeric acid | extracellular | - | - | - Closed in the default model.
MAR00179 | decanoic acid [extracellular] <-> decanoic acid [cytosol] | several | - | SLC27A6 or FABP3 or SLC27A1 or CD36 or SLC27A3 or FABP2 or FABP1 or FABP7 or FABP5 or SLC27A4 or FABP6 or FABP4 or FABP12 or FABP9 | 12856180, 12883891, 11023036, 1554704, 18021224, 4553030, 793184, 8725559, 8781017, 12739169
ATP-Binding Cassette (ABC) Tcdb:3.A.1.211.1 | ATP [cytosol] + decanoic acid [cytosol] + H2O [cytosol] -> ADP [cytosol] + decanoic acid [extracellular] + H+ [cytosol] + Pi [cytosol] | several | 1.3.1.27 | ABCA1 | 16858612 Closed in the default model.
MAR00170 | heptylic acid [extracellular] -> heptylic acid [cytosol] | several | - | SLC27A6 or FABP3 or SLC27A1 or CD36 or SLC27A3 or FABP2 or FABP1 or FABP7 or FABP5 or SLC27A4 or FABP6 or FABP4 or FABP12 or FABP9 | - Closed in the default model.
MAR00167 | hexanoic acid [extracellular] <-> hexanoic acid [cytosol] | several | - | SLC27A6 or FABP3 or SLC27A1 or CD36 or SLC27A3 or FABP2 or FABP1 or FABP7 or FABP5 or SLC27A4 or FABP6 or FABP4 or FABP12 or FABP9 | -
MAR00176 | nonanoic acid [extracellular] <-> nonanoic acid [cytosol] | several | - | SLC27A6 or FABP3 or SLC27A1 or CD36 or SLC27A3 or FABP2 or FABP1 or FABP7 or FABP5 or SLC27A4 or FABP6 or FABP4 or FABP12 or FABP9 | -
MAR00173 | octanoic acid [extracellular] <-> octanoic acid [cytosol] | several | - | SLC27A6 or FABP3 or SLC27A1 or CD36 or SLC27A3 or FABP2 or FABP1 or FABP7 or FABP5 or SLC27A4 or FABP6 or FABP4 or FABP12 or FABP9 | -
MAR00183 | undecylic acid [extracellular] -> undecylic acid [cytosol] | several | - | SLC27A6 or FABP3 or SLC27A1 or CD36 or SLC27A3 or FABP2 or FABP1 or FABP7 or FABP5 or SLC27A4 or FABP6 or FABP4 or FABP12 or FABP9 | - Closed in the default model.
MAR00164 | valeric acid [extracellular] <-> valeric acid [cytosol] | several | - | SLC27A6 or FABP3 or SLC27A1 or CD36 or SLC27A3 or FABP2 or FABP1 or FABP7 or FABP5 or SLC27A4 or FABP6 or FABP4 or FABP12 or FABP9 | -
MAR00440 | phytanic acid [extracellular] -> phytanic acid [cytosol] | several | - | - | -
MAR03478 | phytanic acid [cytosol] -> phytanic acid [peroxisome] | several | - | - | - Closed in the default model.
MAR00470 | ATP [cytosol] + bile-PC pool [cytosol] + H2O [cytosol] -> ADP [cytosol] + bile-PC pool [extracellular] + H+ [cytosol] + Pi [cytosol] | several | - | ABCB4 | 12663868, 16622704, 17404808 Closed in the default model.
MAR00770 | glucosylceramide pool [cytosol] <-> glucosylceramide pool [extracellular] | several | - | GLTP | -
Endocytosis of Glucosylceramide | ATP [Golgi apparatus] + glucosylceramide pool [extracellular] + H2O [Golgi apparatus] -> ADP [Golgi apparatus] + glucosylceramide pool [Golgi apparatus] + H+ [Golgi apparatus] + Pi [Golgi apparatus] | several | - | - | - Closed in the default model.
Vesicle Transport of Glucosylceramide from Golgi to Extracellular | glucosylceramide pool [Golgi apparatus] -> glucosylceramide pool [extracellular] | several | - | - | - Closed in the default model.
Endocytosis of Glucosylceramide | ATP [lysosome] + glucosylceramide pool [extracellular] + H2O [lysosome] -> ADP [lysosome] + glucosylceramide pool [lysosome] + H+ [lysosome] + Pi [lysosome] | several | - | - | - Closed in the default model.
MAR00769 | glucosylceramide pool [cytosol] <-> glucosylceramide pool [lysosome] | several | - | - | -
MAR00782 | sphingosine-1-phosphate [cytosol] <-> sphingosine-1-phosphate [extracellular] | several | - | - | -
MAR03858 | D-lactate [extracellular] + H+ [extracellular] -> D-lactate [cytosol] + H+ [cytosol] | several | - | SLC16A8 or SLC16A6 or SLC16A7 or SLC16A3 or SLC16A1 or SLC16A4 or SLC16A5 | -
MAR08513 | D-lactate [cytosol] + H+ [cytosol] <-> D-lactate [mitochondria] + H+ [mitochondria] | several | - | SLC16A1 | -
MAR03959 | O2- [cytosol] -> O2- [extracellular] | several | - | - | - Closed in the default model.
MAR03964 | ATP + H2O -> ADP + H+ + Pi | cytosol | - | - | - Closed in the default model.
MAR04062 | pyridoxal [cytosol] <-> pyridoxal [extracellular] | several | - | - | 14977409, 4469603
MAR04063 | pyridoxal-phosphate [cytosol] <-> pyridoxal-phosphate [extracellular] | several | - | - | 14977409
MAR04249 | xanthurenate [cytosol] <-> xanthurenate [extracellular] | several | - | - | 18124509, 6027578
MAR04432 | methylimidazoleacetic acid [cytosol] <-> methylimidazoleacetic acid [extracellular] | several | - | - | -
MAR04847 | adenine [cytosol] <-> adenine [extracellular] | several | - | SLC29A2 | 12838422, 168203, 3728675, 8438778, 12006583, 14747464, 16595656, 17187757, 17279066, 6778226, 7479738, 7419607, 1260500
MAR04848 | hypoxanthine [cytosol] <-> hypoxanthine [extracellular] | several | - | SLC29A2 | 12838422, 168203, 3728675, 8438778, 12006583, 14747464, 16595656, 17187757, 17279066, 6778226, 7479738, 7419607, 1260500
MAR04873 | NH3 [cytosol] -> NH3 [extracellular] | several | - | RHAG | 3888072 Closed in the default model.
MAR04882 | uracil [cytosol] <-> uracil [extracellular] | several | - | SLC29A2 | 12838422, 168203, 3728675, 8438778, 12006583, 14747464, 16595656, 17187757, 17279066, 6778226, 7479738, 7419607, 1260500
MAR04885 | H2O [cytosol] -> H2O [extracellular] | several | - | AQP6 or SLC5A1 or AQP8 or AQP10 or AQP5 or AQP7 or AQP3 or AQP2 or AQP4 or AQP1 or AQP7B | 3888072, 4684694 Closed in the default model.
MAR04896 | O2 [cytosol] <-> O2 [extracellular] | several | - | - | -
MAR04910 | 3 Na+ [extracellular] + Pi [extracellular] -> 3 Na+ [cytosol] + Pi [cytosol] | several | - | SLC17A2 or SLC17A3 or SLC17A1 or SLC34A1 or SLC17A4 or SLC34A2 | 12750889, 12759754, 12806205, 12811560 Closed in the default model.
MAR04911 | 3 Na+ [extracellular] + 2 Pi [extracellular] -> 3 Na+ [cytosol] + 2 Pi [cytosol] | several | - | SLC20A1 or SLC20A2 | -
MAR04912 | 2 Na+ [extracellular] + Pi [extracellular] -> 2 Na+ [cytosol] + Pi [cytosol] | several | - | SLC20A1 or SLC20A2 or SLC34A3 | -
MAR04919 | CO2 [cytosol] <-> CO2 [extracellular] | several | - | - | 3888072, 911815
MAR04938 | 3 Na+ [extracellular] + succinate [extracellular] -> 3 Na+ [cytosol] + succinate [cytosol] | several | - | SLC13A3 | 12739168, 12915942 Closed in the default model.
MAR04939 | 2 Na+ [extracellular] + succinate [extracellular] -> 2 Na+ [cytosol] + succinate [cytosol] | several | - | SLC13A2 | -
MAR04947 | UTP [cytosol] <-> UTP [extracellular] | several | - | - | 179827, 9305892
MAR04948 | acetaldehyde [cytosol] <-> acetaldehyde [extracellular] | several | - | - | -
MAR04949 | urea [cytosol] <-> urea [extracellular] | several | - | AQP9 or SLC14A2 or SLC14A1 | 10505683, 10747366, 11546670, 12571750, 12856182, 8514890, 9124577
MAR04969 | nicotinamide [cytosol] <-> nicotinamide [extracellular] | several | - | - | 17928533
MAR04980 | thymine [cytosol] -> thymine [extracellular] | several | - | SLC29A2 | 12838422, 168203, 3728675, 8438778, 12006583, 14747464, 16595656, 17187757, 17279066, 6778226, 7479738, 7419607, 1260500 Closed in the default model.
MAR04985 | guanine [cytosol] <-> guanine [extracellular] | several | - | SLC29A2 | 12838422, 168203, 3728675, 8438778, 12006583, 14747464, 16595656, 17187757, 17279066, 6778226, 7479738, 7419607, 1260500
MAR04990 | H2S [cytosol] <-> H2S [extracellular] | several | - | - | -
MAR04993 | pyridoxine [cytosol] <-> pyridoxine [extracellular] | several | - | - | 14977409
MAR04994 | spermidine [cytosol] <-> spermidine [extracellular] | several | - | SLC22A1 | 1526979
MAR04996 | glucosamine [extracellular] -> glucosamine [cytosol] | several | - | SLC2A1 or SLC2A2 or SLC2A4 | 12750891
MAR05000 | ethanol [cytosol] <-> ethanol [extracellular] | several | - | - | -
MAR05002 | ribitol [cytosol] <-> ribitol [extracellular] | several | - | - | 15234337
MAR05005 | bilirubin [extracellular] + Na+ [extracellular] -> bilirubin [cytosol] + Na+ [cytosol] | several | - | CP | 11023036, 1554704, 18021224, 4553030, 8725559 Closed in the default model.
MAR05009 | NO [cytosol] <-> NO [extracellular] | several | - | - | -
MAR05010 | pyridoxamine [cytosol] <-> pyridoxamine [extracellular] | several | - | - | 14977409
MAR05011 | methylglyoxal [cytosol] <-> methylglyoxal [extracellular] | several | - | - | -
MAR05020 | D-3-amino-isobutanoate [cytosol] -> D-3-amino-isobutanoate [extracellular] | several | - | - | -
MAR05023 | NH4+ [cytosol] -> NH4+ [extracellular] | several | - | RHAG | - Closed in the default model.
MAR05198 | albumin [cytosol] -> albumin [extracellular] | several | - | - | 15843442, 2396980, 3578517, 9160046 Closed in the default model.
MAR05197 | albumin [extracellular] -> albumin [lysosome] | several | - | - | 15843442, 2396980, 3578517, 9160046 Closed in the default model.
MAR05200 | antichymotrypsin [cytosol] -> antichymotrypsin [extracellular] | several | - | - | - Closed in the default model.
MAR05199 | antichymotrypsin [extracellular] -> antichymotrypsin [lysosome] | several | - | - | - Closed in the default model.
MAR05202 | antitrypsin [cytosol] -> antitrypsin [extracellular] | several | - | - | 12023832, 15843442, 2396980, 3578517, 7544533, 9160046 Closed in the default model.
MAR05201 | antitrypsin [extracellular] -> antitrypsin [lysosome] | several | - | - | 12023832, 15843442, 2396980, 3578517, 7544533, 9160046 Closed in the default model.
MAR05206 | apoA1 [cytosol] -> apoA1 [extracellular] | several | - | - | 15976321, 16680030 Closed in the default model.
MAR05204 | apoA1 [extracellular] -> apoA1 [lysosome] | several | - | - | 12006608 Closed in the default model.

Subsystem: Transport reactions